Sulfur metabolism - Brucella suis bv. 1
KEGG pathway bsf00920
Organism: Brucella suis bv. 1 (Prokaryotes > Bacteria > Alphaproteobacteria > Brucella)
Projected from a reference pathway through KEGG orthologs, so not all of it need apply to this organism.
Class: Metabolism > Energy metabolism

Assimilatory sulfate reduction, sulfate => H2S (module M00176, complete in this genome)
1. Sulfate <=> Adenylyl sulfate. ATP + Sulfate <=> Diphosphate + Adenylyl sulfate (R00529, EC 2.7.7.4). Catalysed by bifunctional enzyme CysN/CysC: cysNC (BSS2_I0191); sulfate adenylyltransferase subunit 2: cysD (BSS2_I0190).
2. Adenylyl sulfate => 3'-Phosphoadenylyl sulfate. ATP + Adenylyl sulfate <=> ADP + 3'-Phosphoadenylyl sulfate (R00509, EC 2.7.1.25). Catalysed by bifunctional enzyme CysN/CysC: cysNC.
3. 3'-Phosphoadenylyl sulfate => Sulfite. Thioredoxin + 3'-Phosphoadenylyl sulfate <=> Thioredoxin disulfide + Sulfite + Adenosine 3',5'-bisphosphate (R02021, EC 1.8.4.8). Catalysed by phosphoadenosine phosphosulfate reductase: cysH (BSS2_I0179).
4. Sulfite <=> Hydrogen sulfide. Hydrogen sulfide + 3 NADP+ + 3 H2O <=> Sulfite + 3 NADPH + 3 H+ (R00858, EC 1.8.1.2). Catalysed by sulfite reductase (NADPH) flavoprotein alpha-component: BSS2_II0219; sulfite reductase (NADPH) hemoprotein beta-component: cysI (BSS2_I0178).

Cysteine biosynthesis, serine => cysteine (module M00021, complete in this genome)
1. L-Serine => O-Acetyl-L-serine. L-Serine + Acetyl-CoA <=> O-Acetyl-L-serine + CoA (R00586, EC 2.3.1.30). Catalysed by serine O-acetyltransferase: cysE (BSS2_I1229).
2. O-Acetyl-L-serine + Hydrogen sulfide => L-Cysteine. O-Acetyl-L-serine + Hydrogen sulfide <=> L-Cysteine + Acetate (R00897, EC 2.5.1.47). Catalysed by cysteine synthase: BSS2_I1025.

Further reactions
* 3-(Methylthio)propanoyl-CoA => 3-(Methylthio)acryloyl-CoA. 3-(Methylthio)propanoyl-CoA + Acceptor <=> 3-(Methylthio)acryloyl-CoA + Reduced acceptor (R11130, EC 1.3.99.41). Catalysed by 3-(methylsulfanyl)propanoyl-CoA dehydrogenase: BSS2_I0405, BSS2_II0755.
* Thiosulfate => Tetrathionate. 2 Thiosulfate + 2 Ferricytochrome c <=> Tetrathionate + 2 Ferrocytochrome c (R00029, EC 1.8.2.2). Catalysed by thiosulfate dehydrogenase: BSS2_II0336.
* 3'-Phosphoadenylyl sulfate => Adenylyl sulfate. 3'-Phosphoadenylyl sulfate + H2O <=> Adenylyl sulfate + Orthophosphate (R00508, EC 3.1.3.7). Catalysed by 3'(2'), 5'-bisphosphate nucleotidase: cysQ (BSS2_I0192).
* O-Succinyl-L-homoserine + Hydrogen sulfide => Succinate + L-Homocysteine. O-Succinyl-L-homoserine + Hydrogen sulfide <=> L-Homocysteine + Succinate (R01288, EC 2.5.1.-). Catalysed by O-succinylhomoserine sulfhydrylase: metZ (BSS2_I0301).
* Thiosulfate => Sulfite. Thiosulfate + Cyanide ion <=> Sulfite + Thiocyanate (R01931, EC 2.8.1.1). Catalysed by thiosulfate/3-mercaptopyruvate sulfurtransferase: BSS2_I1027.
* L-Homoserine => O-Succinyl-L-homoserine. Succinyl-CoA + L-Homoserine <=> CoA + O-Succinyl-L-homoserine (R01777, EC 2.3.1.46). Catalysed by homoserine O-succinyltransferase/O-acetyltransferase: metA (BSS2_II0462).

Other genes on the map
* BSS2_I1293: putative sulfate ABC transporter sulfate-binding protein [K02048]
* BSS2_I0105: sulfate ABC transporter sulfate-binding protein [K23163]
* BSS2_I0106: hypothetical protein [K02046]
* BSS2_I1292: sulfate ABC transporter permease [K02046]
* cysW-1 (BSS2_I0107): cysW-1 [K02047]
* cysW-2 (BSS2_I1291): sulfate transport system permease protein CYSW [K02047]
* BSS2_I0108: sulfate ABC transporter ATP-binding protein [K02045; EC 7.3.2.3]
* BSS2_II0269: ABC transporter periplasmic binding protein [K15553]
* BSS2_II1123: aliphatic sulfonates-binding lipoprotein [K15553]
* BSS2_II0270: ABC transporter permease [K15554]
* BSS2_II1125: taurine ABC transporter permease [K15554]
* BSS2_II0271: taurine transport ATP-binding protein TAUB [K15555; EC 7.6.2.14]
* BSS2_II1124: taurine ABC transporter ATP-binding protein [K15555; EC 7.6.2.14]

Modules complete in this genome
* Cysteine biosynthesis, serine => cysteine (M00021)
* Assimilatory sulfate reduction, sulfate => H2S (M00176)
